Mergem of  translated to metanetx (mergem v1.1.0) (natJimenez/eukaryo_methods): nitric oxide biosynthesis II (mammals)
Organism: an organism or community that the file does not name
3 reactions and 7 genes.

1. argininosuccinate lyase
   L-arginino-succinate <=> fumarate + L-arginine  (cytosol)
   Genes: gp_EGW__ONE____TWO____SIX____SIX____SIX______FOUR____SIX______ONE__

2. nitric oxide synthase
   2 L-arginine + 3 NADPH + H+ + 4 oxygen => 2 L-citrulline + 2 nitric oxide + 3 NADP+ + 4 H2O  (cytosol)
   Genes: gp_EGV__NINE____THREE____ONE____THREE____SIX______FOUR____SIX______ONE__ or gp_EGV__NINE____FOUR____THREE____FIVE____ZERO______FOUR____SIX______ONE__ or gp_EGV__NINE____ONE____SEVEN____NINE____ZERO______FOUR____SIX______ONE__ or gp_EGW__ONE____TWO____EIGHT____NINE____SIX______FOUR____SIX______ONE__

3. argininosuccinate synthase
   L-aspartate + L-citrulline + ATP => H+ + L-arginino-succinate + diphosphate + AMP  (cytosol)
   Genes: gp_EGW__ONE____FOUR____ZERO____SIX____ZERO______FOUR____SIX______ONE__ or gp_EGW__ONE____FOUR____FIVE____EIGHT____SIX______FOUR____SIX______ONE__

Genes: gp_EGW__ONE____TWO____SIX____SIX____SIX______FOUR____SIX______ONE__, gp_EGW__ONE____FOUR____ZERO____SIX____ZERO______FOUR____SIX______ONE__, gp_EGW__ONE____FOUR____FIVE____EIGHT____SIX______FOUR____SIX______ONE__, gp_EGV__NINE____THREE____ONE____THREE____SIX______FOUR____SIX______ONE__, gp_EGV__NINE____FOUR____THREE____FIVE____ZERO______FOUR____SIX______ONE__, gp_EGV__NINE____ONE____SEVEN____NINE____ZERO______FOUR____SIX______ONE__, gp_EGW__ONE____TWO____EIGHT____NINE____SIX______FOUR____SIX______ONE__